# Chloroalkane and chloroalkene degradation - Haloarcula marismortui ATCC 43049
KEGG pathway hma00625
Organism: Haloarcula marismortui ATCC 43049 (Prokaryotes > Archaea > Methanobacteriota > Haloarcula)
Genes are placed on KEGG's reference pathway by orthology. The organism may not use every step.
Class: Metabolism > Xenobiotics biodegradation and metabolism

## Reactions
Formaldehyde => Formate. Formaldehyde + NAD+ + H2O <=> Formate + NADH + H+ (R00604, EC 1.2.1.46). Catalysed by glutathione-independent formaldehyde dehydrogenase: adhC (pNG7314).
Chloroacetaldehyde => Chloroacetic acid. Chloroacetaldehyde + NAD+ + H2O <=> Chloroacetic acid + NADH + H+ (R05286, EC 1.2.1.3). Catalysed by aldehyde dehydrogenase (NAD+): aldY4 (rrnAC1973), aldY2 (rrnAC2473), aldY1 (rrnAC2631), aldY2 (rrnAC0201), aldY7 (rrnB0092), aldY6 (rrnB0095), aldY5 (rrnB0246), aldA (pNG7352).
Chloroacetic acid => Glycolate. Chloroacetic acid + H2O <=> Glycolate + Hydrochloric acid (R05287, EC 3.8.1.2). Catalysed by 2-haloacid dehalogenase: hadL (rrnAC0241).
trans-3-Chloro-2-propene-1-ol => trans-3-Chloroallyl aldehyde. trans-3-Chloro-2-propene-1-ol + NAD+ <=> trans-3-Chloroallyl aldehyde + NADH + H+ (R05233, EC 1.1.1.1). Catalysed by alcohol dehydrogenase: adh5 (rrnAC1975), adh14 (rrnAC2172), adh7 (pNG7103), adhC, adh3 (rrnAC0191); alcohol dehydrogenase, propanol-preferring: adh4 (rrnAC1402).
trans-3-Chloroallyl aldehyde => trans-3-Chloroacrylic acid. trans-3-Chloroallyl aldehyde + H2O <=> trans-3-Chloroacrylic acid + 2 H+ (R05237, EC 1.2.1.3). Catalysed by aldehyde dehydrogenase (NAD+): aldY4, aldY2, aldY1, aldY7, aldY6, aldY5, aldA.
cis-3-Chloro-2-propene-1-ol => cis-3-Chloroallyl aldehyde. cis-3-Chloro-2-propene-1-ol + NAD+ <=> cis-3-Chloroallyl aldehyde + NADH + H+ (R05234, EC 1.1.1.1). Catalysed by alcohol dehydrogenase: adh5, adh14, adh7, adhC, adh3; alcohol dehydrogenase, propanol-preferring: adh4.
cis-3-Chloroallyl aldehyde => cis-3-Chloroacrylic acid. cis-3-Chloroallyl aldehyde + H2O <=> cis-3-Chloroacrylic acid + 2 H+ (R05238, EC 1.2.1.3). Catalysed by aldehyde dehydrogenase (NAD+): aldY4, aldY2, aldY1, aldY7, aldY6, aldY5, aldA.
